Alanine, aspartate and glutamate metabolism in Pseudostreptobacillus hongkongensis
Subsystem of 1162717.3 (emmamglass/ProbioticsAndWomensHealth), a genome-scale metabolic model of Pseudostreptobacillus hongkongensis. It holds 5 reactions and 4 genes.
The model file names no subsystems; reactions are grouped by the subsystem or pathway that their identifiers have in BiGG, VMH, KEGG or MetaCyc, so a group may be only a fragment of its pathway.
Gene identifiers with a prefix, such as kbs:EPA93_33175, appear to be sequence matches in KEGG and can belong to other species.

1. Glucosamine--Fructose-6-Phosphate Aminotransferase (Isomerizing) (rxn32371_c), EC 2.6.1.16
   L-Glutamine + D-fructose-6-phosphate ⇌ L-Glutamate + D-Glucosamine phosphate  (cytosol)
   Genes: kbs:EPA93_33175

2. 2-oxoglutarate-glutamate aminotransferase (rxn30355_c), EC 2.6.1.1
   L-Aspartate + 2-Oxoglutarate ⇌ Oxaloacetate + L-Glutamate  (cytosol)
   Genes: smf:Smon_0549

3. (S)-1-Pyrroline-5-Carboxylate:Nad+ Oxidoreductase (rxn00503_c), EC 1.5.1.12
   1-Pyrroline-5-carboxylate + 2 H2O + NAD ⇌ NADH + L-Glutamate + H+  (cytosol)

4. L-Aspartate:ammonia ligase (AMP-forming) (rxn00340_c), EC 6.3.1.1, 6.3.5.4
   ATP + NH3 + L-Aspartate → L-Asparagine + PPi + AMP + 2 H+  (cytosol)
   Genes: smf:Smon_0946

5. ASNN (rxn30618_c), EC 3.5.1.1, 3.5.1.38
   H2O + L-Asparagine → NH3 + L-Aspartate  (cytosol)
   Genes: frc:KX01_641

Genes: smf:Smon_0549, smf:Smon_0946, frc:KX01_641, kbs:EPA93_33175